Glycolysis and Gluconeogenesis in an organism or community that the file does not name
Subsystem of 2015_07_20_model (marichards/methanococcus), a genome-scale metabolic model of an organism or community that the file does not name. It holds 12 reactions and 9 genes.

reaction | equation | compartment | EC | gene rule | PMID
2-Phospho-D-glycerate hydro-lyase | 2-Phospho-D-glycerate <=> H2O + Phosphoenolpyruvate | cytosol | 4.2.1.11 | mmp0396 | -
ATP:pyruvate O2-phosphotransferase | ATP + Pyruvate <=> ADP + Phosphoenolpyruvate | cytosol | 2.7.1.40 | mmp1605 | -
D-Glucose-6-phosphate ketol-isomerase | D-glucose-6-phosphate <=> D-fructose-6-phosphate | cytosol | 5.3.1.9 | mmp1295 | -
beta-D-Glucose 6-phosphate ketol-isomerase | beta-D-Glucose_6-phosphate <=> D-fructose-6-phosphate | cytosol | 5.3.1.9 | mmp1295 | -
D-Fructose-1,6-bisphosphate 1-phosphohydrolase | H2O + D-fructose-1_6-bisphosphate <=> H + Phosphate + D-fructose-6-phosphate | cytosol | 3.1.3.11 | mmp0317 | -
D-Fructose-1,6-bisphosphate D-glyceraldehyde-3-phosphate-lyase | D-fructose-1_6-bisphosphate <=> Glycerone-phosphate + Glyceraldehyde3-phosphate | cytosol | 4.1.2.13 | mmp0293 | -
D-glyceraldehyde-3-phosphate:ferredoxin oxidoreductase | H2O + Glyceraldehyde3-phosphate + Oxidizedferredoxin => 3 H + 3-Phosphoglycerate + Reducedferredoxin | cytosol | 1.2.7.6 | mmp0945 | -
ATP:3-phospho-D-glycerate 1-phosphotransferase | H + ATP + 3-Phosphoglycerate <=> ADP + 1_3-Bisphospho-D-glycerate | cytosol | 2.7.2.3 | mmp1532 | -
D-Glyceraldehyde-3-phosphate:NADP+ oxidoreductase(phosphorylating) | NADPH + 1_3-Bisphospho-D-glycerate => NADP + Phosphate + Glyceraldehyde3-phosphate | cytosol | 1.2.1.12, 1.2.1.13, 1.2.1.59 | mmp0325 | -
D-Glyceraldehyde-3-phosphate:NAD+ oxidoreductase(phosphorylating) | NADP + Phosphate + Glyceraldehyde3-phosphate <=> NADPH + 1_3-Bisphospho-D-glycerate | cytosol | 1.2.1.12, 1.2.1.13, 1.2.1.59 | mmp0325 | -
ATP:pyruvate,water phosphotransferase | H2O + ATP + Pyruvate => H + Phosphate + Phosphoenolpyruvate + AMP | cytosol | 2.7.9.2 | mmp1094 | -
alpha-D-Glucose 6-phosphate ketol-isomerase | D-glucose-6-phosphate <=> beta-D-Glucose_6-phosphate | cytosol | 5.1.3.15, 5.3.1.9 | mmp1295 | -

Genes: mmp0396, mmp1295, mmp0293, mmp0945, mmp0325, mmp1094, mmp0317, mmp1605, mmp1532